One subsystem of 214851.0 (lanl/friendlyNets), a genome-scale metabolic model of Subdoligranulum variabile: 8 reactions and 9 genes.
The model file names no subsystems; reactions are grouped by the subsystem or pathway that their identifiers have in BiGG, VMH, KEGG or MetaCyc, so a group may be only a fragment of its pathway.

1. GDP-mannose 4,6-hydro-lyase (GDP-4-dehydro-6-deoxy-D-mannose-forming), EC 4.2.1.47
   GDP-mannose → H2O + GDP-4-dehydro-D-rhamnose  (cytosol)
   Genes: WP_007046295.1

2. GDP-L-fucose:NADP+ 4-oxidoreductase (3,5-epimerizing), EC 1.1.1.271
   GDP-L-fucose + NADP ⇌ NADPH + H+ + GDP-4-dehydro-D-rhamnose  (cytosol)
   Genes: WP_007046296.1

3. ATP:D-fructose-1-phosphate 6-phosphotransferase, EC 2.7.1.56
   ATP + D-fructose-1-phosphate → ADP + H+ + D-fructose-1,6-bisphosphate  (cytosol)
   Genes: WP_007046633.1

4. ATP:L-rhamnulose 1-phosphotransferase, EC 2.7.1.5
   L-Rhamnulose + ATP → L-Rhamnulose 1-phosphate + ADP + H+  (cytosol)
   Genes: WP_007046229.1

5. L-Rhamnulose-1-phosphate lactaldehyde-lyase, EC 4.1.2.19
   L-Rhamnulose 1-phosphate ⇌ Glycerone-phosphate + L-Lactaldehyde  (cytosol)
   Genes: WP_040917521.1

6. D-Fructose 1-phosphate D-glyceraldehyde-3-phosphate-lyase, EC 4.1.2.13
   D-fructose-1-phosphate ⇌ D-Glyceraldehyde + Glycerone-phosphate  (cytosol)
   Genes: WP_007047729.1 or WP_007046048.1

7. D-Mannose 6-phosphate 1,6-phosphomutase, EC 5.4.2.8
   D-mannose-6-phosphate ⇌ D-Mannose1-phosphate  (cytosol)
   Genes: WP_007048272.1 or WP_007046920.1

8. D-Mannitol-1-phosphate:NAD+ 5-oxidoreductase, EC 1.1.1.140
   NAD + D-mannitol-1-phosphate → NADH + H+ + 6-O-phosphonato-beta-D-fructofuranose  (cytosol)

Subsystem: Fructose and mannose metabolism